ZS_bin_16_pep (JianfengLiu1/Biohydrogen_GEMs_iMeta): Aromatic Compounds Degradation, Gallic acid Metabolism
Organism: an organism or community that the file does not name
4 reactions.
The model file names no subsystems; reactions are grouped by the subsystem or pathway that their identifiers have in BiGG, VMH, KEGG or MetaCyc, so a group may be only a fragment of its pathway.

1. Gallic acid dioxygenase (GADOX)
   Gallic acid + O2 → 2 H+ + 4-oxalomesaconate (keto form)  (cytosol)

2. 4 oxalmesaconate isomerase (OMAIS), EC 5.3.3.10
   4-oxalomesaconate (keto form) ⇌ 4-Carboxy-2-hydroxyhexa-2,4-dienedioate  (cytosol)

3. 4 oxalmesaconate hydratase (OMAHY), EC 4.2.1.80
   H2O + 4-Carboxy-2-hydroxyhexa-2,4-dienedioate → 4-oxalcitromalate  (cytosol)

4. 4 oxalcitromalate aldolase (OCAALD), EC 4.1.3.17
   4-oxalcitromalate → Oxaloacetate + Pyruvate  (cytosol)